YL45 (AGStecher/OMM12-Resource): PWY66-429
Organism: Turicimonas muris
9 reactions and 4 genes.

reaction | equation | compartment | EC | gene rule | PMID
Octanoyl-[acyl-carrier protein]:malonyl-[acyl-carrier-protein] C-acyltransferase (decarboxylating) | H+ + Octanoyl-ACP + Malonyl-acyl-carrierprotein- → CO2 + 3-oxodecanoyl-acp + ACP | cytosol | 2.3.1.179, 2.3.1.41 | QQQ95969_1 or QQQ96633_1 or QQQ96636_1 | -
acetyl-CoA:[acyl-carrier-protein] S-acetyltransferase | Acetyl-CoA + ACP ⇌ CoA + Acetyl-ACP | cytosol | 2.3.1.180 | QQQ95969_1 or QQQ96633_1 | -
Acyl-[acyl-carrier-protein]:malonyl-[acyl-carrier-protein] C-acyltransferase (decarboxylating) | H+ + Malonyl-acyl-carrierprotein- + Acetyl-ACP → CO2 + Acetoacetyl-ACP + ACP | cytosol | 2.3.1.179, 2.3.1.41 | QQQ95969_1 or QQQ96633_1 or QQQ96636_1 | -
Malonyl-CoA:[acyl-carrier-protein] S-malonyltransferase | Malonyl-CoA + ACP → CoA + Malonyl-acyl-carrierprotein- | cytosol | 2.3.1.39 | QQQ95969_1 or QQQ98077_1 | -
Tetradecanoyl-[acyl-carrier protein]:malonyl-[acyl-carrier-protein] C-acyltransferase (decarboxylating) | H+ + Myristoyl-ACP + Malonyl-acyl-carrierprotein- → CO2 + 3-oxohexadecanoyl-acp + ACP | cytosol | 2.3.1.179, 2.3.1.41 | QQQ95969_1 or QQQ96633_1 or QQQ96636_1 | -
dodecanoyl-[acyl-carrier-protein]:malonyl-[acyl-carrier-protein] C-acyltransferase (decarboxylating) | H+ + Dodecanoyl-ACP + Malonyl-acyl-carrierprotein- → CO2 + 3-oxotetradecanoyl-acp + ACP | cytosol | 2.3.1.179, 2.3.1.41 | QQQ95969_1 or QQQ96633_1 or QQQ96636_1 | -
butyryl-[acyl-carrier protein]:malonyl-[acyl-carrier-protein] C-acyltransferase (decarboxylating) | H+ + Butyryl-ACP + Malonyl-acyl-carrierprotein- → CO2 + 3-Oxohexanoyl-[acp] + ACP | cytosol | 2.3.1.179, 2.3.1.41 | QQQ95969_1 or QQQ96633_1 or QQQ96636_1 | -
Decanoyl-[acyl-carrier protein]:malonyl-[acyl-carrier-protein] C-acyltransferase (decarboxylating) | H+ + Decanoyl-ACP + Malonyl-acyl-carrierprotein- → CO2 + 3-oxododecanoyl-acp + ACP | cytosol | 2.3.1.179, 2.3.1.41 | QQQ95969_1 or QQQ96633_1 or QQQ96636_1 | -
hexanoyl-[acyl-carrier protein]:malonyl-[acyl-carrier-protein] C-acyltransferase (decarboxylating) | H+ + Hexanoyl-ACP + Malonyl-acyl-carrierprotein- → CO2 + 3-oxooctanoyl-acp + ACP | cytosol | 2.3.1.179, 2.3.1.41 | QQQ95969_1 or QQQ96633_1 or QQQ96636_1 | -